Bile acid synthesis in Homo sapiens
Subsystem of smallmodel (opencobra/cobratoolbox), a genome-scale metabolic model of Homo sapiens. It holds 29 reactions and 14 genes.

- O2 + NADPH + 3alpha,7alpha,12alpha-Trihydroxy-5beta-cholestane → H2O + NADP+ + 3alpha,7alpha,12alpha,26-Tetrahydroxy-5beta-cholestane in the mitochondrion. 5-Beta-Cholestane-3-Alpha, 7-Alpha, 12-Alpha-Triol 27-Hydroxylase (EC 1.14.13.15), encoded by CYP27A1.
- NADP+ + 3alpha,7alpha,12alpha,26-Tetrahydroxy-5beta-cholestane → NADPH + 3alpha,7alpha,12alpha-Trihydroxy-5beta-cholestan-26-al in the mitochondrion. 5-Beta-Cholestane-3-Alpha, 7-Alpha, 12-Alpha-Triol 27-Hydroxylase, encoded by CYP27A1.
- O2 + NADPH + 3alpha,7alpha,12alpha-Trihydroxy-5beta-cholestan-26-al → H2O + NADP+ + 3alpha,7alpha,12alpha-Trihydroxy-5beta-cholestanoate in the mitochondrion. 5-Beta-Cholestane-3-Alpha, 7-Alpha, 12-Alpha-Triol 27-Hydroxylase (EC 1.14.13.15), encoded by CYP27A1.
- H2O + NADP+ + 3alpha,7alpha,12alpha-trihydroxy-5beta-cholestan-27-al ⇌ NADPH + 3alpha,7alpha,12alpha-Trihydroxy-5beta-cholestanoate in the mitochondrion. RE2626M, encoded by CYP27A1.
- NADH + 3alpha,7alpha,12alpha-Trihydroxy-5beta-cholestanoate → H2O + NAD+ + 3alpha,7alpha,12alpha-trihydroxy-5beta-cholestan-27-al in the mitochondrion. Aldehyde Dehydrogenase (NAD+), encoded by ALDH2 or ALDH1B1 or ALDH7A1.
- NAD+ + 3alpha,7alpha,12alpha,26-Tetrahydroxy-5beta-cholestane ⇌ NADH + 3alpha,7alpha,12alpha-trihydroxy-5beta-cholestan-27-al in the mitochondrion. RE2625M, encoded by CYP27A1.
- H2O + 3alpha,7alpha,12alpha-trihydroxy-5beta-cholestan-27-al ⇌ 5beta-cholestane-3alpha,7alpha,12alpha,27,27-pentaol in the mitochondrion. Cholestanetriol 26-Monooxygenase, encoded by CYP27A1.
- O2 + NADPH + 3alpha,7alpha,12alpha,26-Tetrahydroxy-5beta-cholestane → H2O + NADP+ + 5beta-cholestane-3alpha,7alpha,12alpha,27,27-pentaol in the mitochondrion. RE3251, encoded by CYP27A1.
- O2 + NADPH + 3alpha,7alpha-Dihydroxy-5beta-cholestane → H2O + NADP+ + 3alpha,7alpha,26-Trihydroxy-5beta-cholestane in the mitochondrion. 5-Beta-Cytochrome P450, Family 27, Subfamily A, Polypeptide 1 (EC 1.14.13.15), encoded by CYP27A1.
- O2 + NADPH + 3alpha,7alpha,26-Trihydroxy-5beta-cholestane → 2 H2O + NADP+ + 3alpha,7alpha-Dihydroxy-5beta-cholestan-26-al in the mitochondrion. 5-Beta-Cytochrome P450, Family 27, Subfamily A, Polypeptide 1, encoded by CYP27A1.
- O2 + NADPH + 3alpha,7alpha-Dihydroxy-5beta-cholestan-26-al → H2O + NADP+ + 3alpha,7alpha-Dihydroxy-5beta-cholestanate in the mitochondrion. Cytochrome P450 27 (EC 1.14.13.15), encoded by CYP27A1.
- H2O + NADP+ + 3alpha,7alpha-Dihydroxy-5beta-cholestan-26-al ⇌ NADPH + 3alpha,7alpha-Dihydroxy-5beta-cholestanate in the mitochondrion. RE1807, encoded by CYP27A1.
- NAD+ + 3alpha,7alpha,26-Trihydroxy-5beta-cholestane ⇌ NADH + 3alpha,7alpha-Dihydroxy-5beta-cholestan-26-al in the mitochondrion. RE1804M, encoded by CYP27A1.
- NADP+ + 3alpha,7alpha,26-Trihydroxy-5beta-cholestane → NADPH + 3alpha,7alpha-Dihydroxy-5beta-cholestan-26-al in the mitochondrion. Cholestanetriol 26-Monooxygenase, encoded by CYP27A1.
- O2 + NADPH + Chsterol c → H2O + NADP+ + 27-Hydroxycholesterol in the mitochondrion. Cytochrome P450 27 (EC 1.14.13.15), encoded by CYP27A1.
- NAD+ + 27-Hydroxycholesterol ⇌ NADH + 7alpha-Hydroxycholest-4-en-3-one in the mitochondrion. RE2814, no gene assigned.
- NAD+ + 20alpha-hydroxy cholesterol ⇌ NADH + 7alpha-Hydroxycholest-4-en-3-one in the mitochondrion. Steroid Delta-Isomerase, encoded by HSD3B1 or HSD3B2.
- 2 NADP+ + 3alpha,7alpha-Dihydroxy-5beta-cholestane ⇌ 2 NADPH + 7alpha-Hydroxycholest-4-en-3-one in the mitochondrion. 3Alpha-Hydroxysteroid 3-Dehydrogenase (Si-Specific), no gene assigned.
- CoA + 3alpha,7alpha,12alpha-Trihydroxy-5beta-24-oxocholestanoyl-CoA → Propanoyl-CoA + Choloyl-CoA(4-) in the mitochondrion. Propanoyl Coenzyme A C-Acyltransferase, encoded by ACAA1 or SCP2 or MYO5B.
- H2O + Choloyl-CoA(4-) ⇌ CoA + Cholate c in the mitochondrion. Palmitoyl Coenzyme A Hydrolase, encoded by ACOT2 or ACOT7.
- H2O + Propanoyl-CoA → CoA + Propionate (n-C3:0) in the mitochondrion. Palmitoyl Coenzyme A Hydrolase, encoded by ACOT2 or ACOT7.
- O2 + NADPH + 5Beta-Cholestan-3Alpha,7Alpha,12Alpha,24(S)-Tetrol → H2O + NADP+ + 5Beta-Cholestan-3Alpha,7Alpha,12Alpha,24(S),27-Pentol in the mitochondrion. Cholestanetriol 26-Monooxygenase, encoded by CYP27A1.
- NADP+ + 5Beta-Cholestan-3Alpha,7Alpha,12Alpha,24(S),27-Pentol → NADPH + 3Alpha,7Alpha,12Alpha,24-Tetrahydroxy-5Beta-Cholestan-26-Al in the mitochondrion. Cholestanetriol 26-Monooxygenase, encoded by CYP27A1.
- O2 + NADPH + 3Alpha,7Alpha,12Alpha,24-Tetrahydroxy-5Beta-Cholestan-26-Al → H2O + NADP+ + TetraHCA in the mitochondrion. Cholestanetriol 26-Monooxygenase, encoded by CYP27A1.
- O2 + NADPH + 5Beta-Cholestane-3Alpha,7Alpha,24-Triol → H2O + NADP+ + 5Beta-Cholestane-3Alpha,7Alpha,24,26-Tetrol in the mitochondrion. Cholestanetriol 26-Monooxygenase, encoded by CYP27A1.
- O2 + NADPH + 5Beta-Cholestane-3Alpha,7Alpha,24,26-Tetrol → 2 H2O + NADP+ + 3Alpha,7Alpha,24-Trihydroxy-5Beta-Cholestan-26-Al in the mitochondrion. Cholestanetriol 26-Monooxygenase, encoded by CYP27A1.
- O2 + NADPH + Chsterol c → H2O + NADP+ + 27-Hydroxycholesterol in the mitochondrion. Cholestanetriol 26-Monooxygenase, encoded by CYP27A1.
- 3alpha,7alpha,12alpha-Trihydroxy-5beta-cholestanoyl-CoA → 3alpha,7alpha,12alpha-Trihydroxy-5beta-cholestanoyl-CoA(S) in the mitochondrion. Alpha-Methylacyl Coenzyme A Racemase, encoded by AMACR.
- O2 + 3alpha,7alpha,12alpha-Trihydroxy-5beta-cholestanoyl-CoA(S) → Hydrogen peroxide + 3alpha,7alpha,12alpha-Trihydroxy-5beta-cholest-24-enoyl-CoA in the mitochondrion. Acyl Coenzyme A Oxidase, encoded by ACOX3 or ACOX1.